Pentose phosphate pathway in Rubrobacter xylanophilus DSM 9941
Subsystem of Rubrobacter xylanophilus DSM 9941 (ModelSEED/ProjectNotebooks), a genome-scale metabolic model of Rubrobacter xylanophilus DSM 9941. It holds 17 reactions and 15 genes.
The model file names no subsystems; reactions are grouped by the subsystem or pathway that their identifiers have in BiGG, VMH, KEGG or MetaCyc, so a group may be only a fragment of its pathway.

1. ATP:D-ribose 5-phosphotransferase (rxn00772), EC 2.7.1.15
   ATP + D-Ribose ⇌ ADP + ribose-5-phosphate  (cytosol)
   Genes: peg_869

2. ATP:D-ribose-5-phosphate pyrophosphotransferase (rxn00770), EC 2.7.6.1
   ATP + ribose-5-phosphate ⇌ AMP + PRPP  (cytosol)
   Genes: peg_818

3. D-Ribose-5-phosphate ketol-isomerase (rxn00777), EC 5.3.1.6
   ribose-5-phosphate ⇌ D-Ribulose5-phosphate  (cytosol)
   Genes: peg_665

4. D-Ribulose-5-phosphate 3-epimerase (rxn01116), EC 5.1.3.1
   D-Ribulose5-phosphate ⇌ D-Xylulose5-phosphate  (cytosol)
   Genes: peg_1251

5. Sedoheptulose-7-phosphate:D-glyceraldehyde-3-phosphate (rxn01200), EC 2.2.1.1
   Glyceraldehyde3-phosphate + Sedoheptulose7-phosphate ⇌ ribose-5-phosphate + D-Xylulose5-phosphate  (cytosol)
   Genes: peg_47

6. D-Ribose 1,5-phosphomutase (rxn00778), EC 5.4.2.2, 5.4.2.7
   Ribose 1-phosphate ⇌ ribose-5-phosphate  (cytosol)
   Genes: peg_547

7. ATP:D-Gluconate 6-phosphotransferase (rxn01275), EC 2.7.1.12
   GLCN + ATP ⇌ 6-Phospho-D-gluconate + ADP  (cytosol)
   Genes: peg_1530

8. 6-Phospho-D-glucono-1,5-lactone lactonohydrolase (rxn01476), EC 3.1.1.31
   6-phospho-D-glucono-1-5-lactone + H2O ⇌ H+ + 6-Phospho-D-gluconate  (cytosol)
   Genes: peg_50

9. 6-Phospho-D-gluconate:NADP+ 2-oxidoreductase (decarboxylating) (rxn01115), EC 1.1.1.351, 1.1.1.44
   NADP + 6-Phospho-D-gluconate → NADPH + CO2 + D-Ribulose5-phosphate  (cytosol)
   Genes: peg_48

10. 2-Deoxy-D-ribose 1-phosphate 1,5-phosphomutase (rxn01986), EC 5.4.2.7
   deoxyribose-1-phosphate ⇌ deoxyribose-5-phosphate  (cytosol)
   Genes: peg_547

11. 2-Deoxy-D-ribose-5-phosphate acetaldehyde-lyase (rxn00784), EC 4.1.2.4
   deoxyribose-5-phosphate ⇌ Acetaldehyde + Glyceraldehyde3-phosphate  (cytosol)
   Genes: peg_1384

12. 2-dehydro-3-deoxy-D-gluconate-6-phosphate (rxn03884), EC 4.1.2.-, 4.1.2.14
   2-Keto-3-deoxy-6-phosphogluconate ⇌ Pyruvate + Glyceraldehyde3-phosphate  (cytosol)
   Genes: peg_75

13. Sedoheptulose-7-phosphate:D-glyceraldehyde-3-phosphate (rxn01333), EC 2.2.1.2
   Glyceraldehyde3-phosphate + Sedoheptulose7-phosphate ⇌ D-Erythrose4-phosphate + D-fructose-6-phosphate  (cytosol)
   Genes: peg_46

14. Deoxyribokinase (rxn01987), EC 2.7.1.15
   ADP + deoxyribose-5-phosphate ⇌ ATP + Thyminose  (cytosol)
   Genes: peg_869

15. beta-D-Glucose-6-phosphate:NADP+ 1-oxoreductase (rxn01975), EC 1.1.1.49
   NADP + beta-D-Glucose 6-phosphate ⇌ H+ + 6-phospho-D-glucono-1-5-lactone + NADPH  (cytosol)
   Genes: peg_49

16. D-gluconate hydro-lyase (rxn01121), EC 4.2.1.140, 4.2.1.39
   GLCN → 2-keto-3-deoxygluconate + H2O  (cytosol)
   Genes: peg_500

17. ATP:2-dehydro-3-deoxy-D-gluconate 6-phosphotransferase (rxn01123), EC 2.7.1.178, 2.7.1.45
   ATP + 2-keto-3-deoxygluconate ⇌ 2-Keto-3-deoxy-6-phosphogluconate + ADP  (cytosol)
   Genes: peg_74

Genes: peg_1384, peg_818, peg_869, peg_665, peg_547, peg_50, peg_47, peg_75, peg_1530, peg_49, peg_500, peg_74, peg_48, peg_1251, peg_46